Fructose and mannose metabolism in Shigella flexneri CDC 796 83
Subsystem of AGORA2 Shigella flexneri CDC 796 83, a genome-scale metabolic model of Shigella flexneri CDC 796 83, version 2.01. It holds 17 reactions and 17 genes.

reaction | equation | compartment | EC | gene rule | PMID
FBA2: D-Fructose 1-Phosphate D-Glyceraldehyde-3-Phosphate-Lyase | D-Fructose 1-phosphate ⇌ Dihydroxyacetone phosphate + D-Glyceraldehyde | cytosol | 4.1.2.13 | SGF_RS06610 | -
FCLPA: L-fuculose 1-phosphate aldolase | L-Fuculose 1-phosphate ⇌ Dihydroxyacetone phosphate + (S)-lactaldehyde | cytosol | 4.1.2.17 | SGF_RS03160 | -
RMPA: Rhamnulose-1-phosphate aldolase | L-Rhamnulose 1-phosphate ⇌ Dihydroxyacetone phosphate + (S)-lactaldehyde | cytosol | 4.1.2.19 | SGF_RS13180 | -
FCI: L-fucose isomerase | L-fucose ⇌ L-fuculose | cytosol | 5.3.1.25 | SGF_RS10240 | -
FCLK: L-fuculokinase | ATP + L-fuculose → ADP + L-Fuculose 1-phosphate + H+ | cytosol | 2.7.1.51 | SGF_RS10235 | -
M1PD: mannitol-1-phosphate 5-dehydrogenase | D-Mannitol 1-phosphate + NAD+ ⇌ D-Fructose 6-phosphate + H+ + NADH | cytosol | 1.1.1.17 | - | -
MAN6PI: Mannose-6-Phosphate Isomerase | D-Mannose 6-phosphate ⇌ D-Fructose 6-phosphate | cytosol | 5.3.1.8 | SGF_RS12290 or SGF_RS08345 | -
SBTPD: sorbitol-6-phosphate dehydrogenase | NAD+ + D-Sorbitol 6-phosphate ⇌ D-Fructose 6-phosphate + H+ + NADH | cytosol | 1.1.1.140 | SGF_RS15395 or SGF_RS18160 | -
MAN1PT2: Mannose-1-Phosphate Guanylyltransferase (GDP) | GDP + H+ + D-Mannose 1-phosphate → GDP-alpha-D-mannose(2-) + phosphate | cytosol | 2.7.7.22 | SGF_RS12290 | -
GMAND: GDP-D-Mannose Dehydratase | GDP-alpha-D-mannose(2-) → GDP-4-dehydro-6-deoxy-alpha-D-mannose(2-) + H2O | cytosol | 4.2.1.47 | SGF_RS12265 | -
GFUCS: GDP-L-Fucose Synthase | GDP-4-dehydro-6-deoxy-alpha-D-mannose(2-) + H+ + NADPH → GDP-L-fucose(2-) + NADP+ | cytosol | 1.1.1.271 | SGF_RS12270 | -
MANA4: Alpha-galactosidase (EC 3.2.1.22) | H2O + mannotriose (beta-1,4) ⇌ D-Galactose + Melibiose | cytosol | 3.2.1.22 | SGF_RS03405 | -
PMANM: Phosphomannomutase | D-Mannose 1-phosphate ⇌ D-Mannose 6-phosphate | cytosol | 5.4.2.8 | SGF_RS12295 | -
RMI: L-rhamnose isomerase | L-Rhamnose ⇌ L-Rhamnulose | cytosol | 5.3.1.14 | SGF_RS13185 | -
RMK: rhamnulokinase | ATP + L-Rhamnulose → ADP + H+ + L-Rhamnulose 1-phosphate | cytosol | 2.7.1.5 | SGF_RS13190 | -
SRBL1PR: L-sorbose 1-phosphate reductase | NADPH + L-Sorbose 1-phosphate ⇌ NADP+ + D-Sorbitol 6-phosphate | cytosol | 1.1.1.- | SGF_RS18135 | -
XYLI2: xylose isomerase | D-glucose ⇌ D-Fructose | cytosol | 5.3.1.5 | SGF_RS20880 | -